# Lysine degradation - Sphingobium indicum B90A
KEGG pathway sinb00310
Organism: Sphingobium indicum B90A (Prokaryotes > Bacteria > Alphaproteobacteria > Sphingobium)
The steps and any description are KEGG's general ones. This genome's genes are matched to them by orthology.
Class: Metabolism > Amino acid metabolism

Reactions
* 5-Oxopentanoate <=> Glutarate. 5-Oxopentanoate + NAD+ + H2O <=> Glutarate + NADH + H+ (R02401, EC 1.2.1.20). Catalysed by succinate-semialdehyde dehydrogenase / glutarate-semialdehyde dehydrogenase: SIDU_10895, SIDU_17665.
* Glutarate => Glutaryl-CoA. Glutarate + Succinyl-CoA <=> Glutaryl-CoA + Succinate (R13035, EC 2.8.3.-). Catalysed by glutaryl-CoA transferase: SIDU_17315.
* Crotonoyl-CoA => (S)-3-Hydroxybutanoyl-CoA. (S)-3-Hydroxybutanoyl-CoA <=> Crotonoyl-CoA + H2O (R03026, EC 4.2.1.17). Catalysed by enoyl-CoA hydratase: SIDU_04990; 3-hydroxyacyl-CoA dehydrogenase / enoyl-CoA hydratase / 3-hydroxybutyryl-CoA epimerase: SIDU_04960.
* (S)-3-Hydroxybutanoyl-CoA <=> Acetoacetyl-CoA. (S)-3-Hydroxybutanoyl-CoA + NAD+ <=> Acetoacetyl-CoA + NADH + H+ (R01975, EC 1.1.1.35). Catalysed by 3-hydroxyacyl-CoA dehydrogenase / enoyl-CoA hydratase / 3-hydroxybutyryl-CoA epimerase: SIDU_04960.
* Acetoacetyl-CoA => Acetyl-CoA. 2 Acetyl-CoA <=> CoA + Acetoacetyl-CoA (R00238, EC 2.3.1.9). Catalysed by acetyl-CoA C-acetyltransferase: SIDU_04965, SIDU_05850, SIDU_10955, SIDU_11695, SIDU_18410.
* L-Lysine <=> D-Lysine (R00460, EC 5.1.1.10). Catalysed by amino-acid racemase: SIDU_09385.
* [Dihydrolipoyllysine-residue succinyltransferase] S-glutaryldihydrolipoyllysine => Glutaryl-CoA. Glutaryl-CoA + Enzyme N6-(dihydrolipoyl)lysine <=> CoA + [Dihydrolipoyllysine-residue succinyltransferase] S-glutaryldihydrolipoyllysine (R02571, EC 2.3.1.61). Catalysed by 2-oxoglutarate dehydrogenase E2 component (dihydrolipoamide succinyltransferase): SIDU_02855.
* Enzyme N6-(dihydrolipoyl)lysine => Enzyme N6-(lipoyl)lysine. Enzyme N6-(dihydrolipoyl)lysine + NAD+ <=> Enzyme N6-(lipoyl)lysine + NADH + H+ (R07618, EC 1.8.1.4). Catalysed by dihydrolipoyl dehydrogenase: SIDU_02865, SIDU_05045.
* D-Lysine <=> 6-Amino-2-oxohexanoate. D-Lysine + 2-Oxo acid <=> 6-Amino-2-oxohexanoate + D-Amino acid (R02851, EC 2.6.1.21). Catalysed by D-alanine transaminase: SIDU_17185.
* 4-Trimethylammoniobutanal => 4-Trimethylammoniobutanoate. 4-Trimethylammoniobutanal + NAD+ + H2O <=> 4-Trimethylammoniobutanoate + NADH + H+ (R03283, EC 1.2.1.3). Catalysed by aldehyde dehydrogenase (NAD+): SIDU_13890.
